AGORA2 Escherichia coli KTE213: Transport, periplasmatic (part 1 of 6)
Organism: Escherichia coli KTE213
1151 reactions.

- 1,5-Diaminopentane [extracellular space] ⇌ 1,5-Diaminopentane [periplasm]. 1,5-Diaminopentane diffusion extracellular to periplasm, no gene assigned.
- 1,5-Diaminopentane [cytosol] + H+ [periplasm] + L-lysine [periplasm] ⇌ 1,5-Diaminopentane [periplasm] + H+ [cytosol] + L-lysine [cytosol]. Lysine/Cadaverine antiporter, periplasmatic, no gene assigned.
- H+ [periplasm] + L-lysine [periplasm] ⇌ H+ [cytosol] + L-lysine [cytosol]. L-lysine reversible transport via proton symport, periplasmatic, no gene assigned.
- H+ [periplasm] + L-lysine [cytosol] → H+ [cytosol] + L-lysine [periplasm]. L-lysine transport out via proton antiport (cytoplasm to extracellular), periplasmatic, no gene assigned.
- L-lysine [extracellular space] ⇌ L-lysine [periplasm]. L-lysine diffusion extracellular to periplasm, no gene assigned.
- 1,5-Diaminopentane [cytosol] → 1,5-Diaminopentane [periplasm]. 1,5-Diaminopentane (cadaverine) export, periplasmatic, no gene assigned.
- 1-hydroxy S-ibuprofen-glucuronide [extracellular space] ⇌ 1-hydroxy S-ibuprofen-glucuronide [periplasm]. 1-hydroxy S-ibuprofen-glucuronide diffusion extracellular to periplasm, no gene assigned.
- 1-hydroxy S-ibuprofen-glucuronide [periplasm] + H+ [periplasm] → 1-hydroxy S-ibuprofen-glucuronide [cytosol] + H+ [cytosol]. Glucuronate transport in via proton symport (in),1-hydroxy S-ibuprofen-glucuronide, periplasmatic, no gene assigned.
- 1-hydroxy S-ibuprofen [cytosol] → 1-hydroxy S-ibuprofen [periplasm]. beta-glucuronidase reaction product export,1-hydroxy S-ibuprofen, periplasmatic, no gene assigned.
- 1-hydroxy S-ibuprofen [extracellular space] ⇌ 1-hydroxy S-ibuprofen [periplasm]. 1-hydroxy S-ibuprofen diffusion extracellular to periplasm, no gene assigned.
- 1-OH-midazolam-glucuronide [extracellular space] ⇌ 1-OH-midazolam-glucuronide [periplasm]. 1-OH-midazolam-glucuronide diffusion extracellular to periplasm, no gene assigned.
- 1-OH-midazolam-glucuronide [periplasm] + H+ [periplasm] → 1-OH-midazolam-glucuronide [cytosol] + H+ [cytosol]. Glucuronate transport in via proton symport 1-OH-midazolam-glucuronide, periplasmatic, no gene assigned.
- 1-OH-midazolam [cytosol] → 1-OH-midazolam [periplasm]. beta-glucuronidase reaction product export 1-OH-midazolam, periplasmatic, no gene assigned.
- 1-OH-midazolam [extracellular space] ⇌ 1-OH-midazolam [periplasm]. 1-OH-midazolam diffusion extracellular to periplasm, no gene assigned.
- 2-Dehydro-3-deoxy-D-gluconate [extracellular space] ⇌ 2-Dehydro-3-deoxy-D-gluconate [periplasm]. 2-Dehydro-3-deoxy-D-gluconate diffusion extracellular to periplasm, no gene assigned.
- 2-Dehydro-3-deoxy-D-gluconate [periplasm] + H+ [periplasm] ⇌ 2-Dehydro-3-deoxy-D-gluconate [cytosol] + H+ [cytosol]. 2-dehydro-3-deoxy-D-gluconate transport via proton symport, reversible, periplasmatic, no gene assigned.
- 2-Demethylmenaquinone 8 [extracellular space] ⇌ 2-Demethylmenaquinone 8 [periplasm]. 2-Demethylmenaquinone 8 diffusion extracellular to periplasm, no gene assigned.
- 2-Demethylmenaquinone 8 [periplasm] + ATP [cytosol] + H2O [cytosol] → 2-Demethylmenaquinone 8 [cytosol] + ADP [cytosol] + H+ [cytosol] + phosphate [cytosol]. 2-Demethylmenaquinone 8 uptake via ABC transporter, periplasmatic, no gene assigned.
- 2-hydroxy-atorvastatin-acyl-glucuronide [extracellular space] ⇌ 2-hydroxy-atorvastatin-acyl-glucuronide [periplasm]. 2-hydroxy-atorvastatin-acyl-glucuronide diffusion extracellular to periplasm, no gene assigned.
- 2-hydroxy-atorvastatin-acyl-glucuronide [periplasm] + H+ [periplasm] → 2-hydroxy-atorvastatin-acyl-glucuronide [cytosol] + H+ [cytosol]. Glucuronate transport in via proton symport 2-hydroxy-atorvastatin-acyl-glucuronide, periplasmatic, no gene assigned.
- 2-hydroxy-atorvastatin-acid / ortho-hydroxy-atorvastatin acid [cytosol] → 2-hydroxy-atorvastatin-acid / ortho-hydroxy-atorvastatin acid [periplasm]. beta-glucuronidase reaction product export 2-hydroxy-atorvastatin-acid / ortho-hydroxy-atorvastatin acid, periplasmatic, no gene assigned.
- 2-hydroxy-atorvastatin-acid / ortho-hydroxy-atorvastatin acid [extracellular space] ⇌ 2-hydroxy-atorvastatin-acid / ortho-hydroxy-atorvastatin acid [periplasm]. 2-hydroxy-atorvastatin-acid / ortho-hydroxy-atorvastatin acid diffusion extracellular to periplasm, no gene assigned.
- 2-hydroxy-atorvastatin-lactone-glucuronide [extracellular space] ⇌ 2-hydroxy-atorvastatin-lactone-glucuronide [periplasm]. 2-hydroxy-atorvastatin-lactone-glucuronide diffusion extracellular to periplasm, no gene assigned.
- 2-hydroxy-atorvastatin-lactone-glucuronide [periplasm] + H+ [periplasm] → 2-hydroxy-atorvastatin-lactone-glucuronide [cytosol] + H+ [cytosol]. Glucuronate transport in via proton symport 2-hydroxy-atorvastatin-lactone-glucuronide, periplasmatic, no gene assigned.
- 2-hydroxy-atorvastatin-lactone / ortho-hydroxy-atorvastatin lactone [cytosol] → 2-hydroxy-atorvastatin-lactone / ortho-hydroxy-atorvastatin lactone [periplasm]. beta-glucuronidase reaction product export 2-hydroxy-atorvastatin-lactone / ortho-hydroxy-atorvastatin lactone, periplasmatic, no gene assigned.
- 2-hydroxy-atorvastatin-lactone / ortho-hydroxy-atorvastatin lactone [extracellular space] ⇌ 2-hydroxy-atorvastatin-lactone / ortho-hydroxy-atorvastatin lactone [periplasm]. 2-hydroxy-atorvastatin-lactone / ortho-hydroxy-atorvastatin lactone diffusion extracellular to periplasm, no gene assigned.
- 2-hydroxy S-ibuprofen-glucuronide [extracellular space] ⇌ 2-hydroxy S-ibuprofen-glucuronide [periplasm]. 2-hydroxy S-ibuprofen-glucuronide diffusion extracellular to periplasm, no gene assigned.
- 2-hydroxy S-ibuprofen-glucuronide [periplasm] + H+ [periplasm] → 2-hydroxy S-ibuprofen-glucuronide [cytosol] + H+ [cytosol]. Glucuronate transport in via proton symport (in),2-hydroxy S-ibuprofen-glucuronide, periplasmatic, no gene assigned.
- 2-hydroxy-S-ibuprofen [cytosol] → 2-hydroxy-S-ibuprofen [periplasm]. beta-glucuronidase reaction product export,2-hydroxy-S-ibuprofen, periplasmatic, no gene assigned.
- 2-hydroxy-S-ibuprofen [extracellular space] ⇌ 2-hydroxy-S-ibuprofen [periplasm]. 2-hydroxy-S-ibuprofen diffusion extracellular to periplasm, no gene assigned.
- 2-Oxobutanoate [extracellular space] ⇌ 2-Oxobutanoate [periplasm]. 2-Oxobutanoate diffusion extracellular to periplasm, no gene assigned.
- 2-Oxobutanoate [periplasm] + H+ [periplasm] ⇌ 2-Oxobutanoate [cytosol] + H+ [cytosol]. 2-Oxobutanoate transport via proton symport, reversible, periplasmatic, no gene assigned.
- 2-Hydroxy Carbamazepine Glucuronide [extracellular space] ⇌ 2-Hydroxy Carbamazepine Glucuronide [periplasm]. 2-Hydroxy Carbamazepine Glucuronide diffusion extracellular to periplasm, no gene assigned.
- 2-Hydroxy Carbamazepine Glucuronide [periplasm] + H+ [periplasm] → 2-Hydroxy Carbamazepine Glucuronide [cytosol] + H+ [cytosol]. Glucuronate transport in via proton symport 2-Hydroxy Carbamazepine Glucuronide, periplasmatic, no gene assigned.
- 2-Hydroxycarbamazepine [cytosol] → 2-Hydroxycarbamazepine [periplasm]. beta-glucuronidase reaction product export 2-Hydroxycarbamazepine, periplasmatic, no gene assigned.
- 2-Hydroxycarbamazepine [extracellular space] ⇌ 2-Hydroxycarbamazepine [periplasm]. 2-Hydroxycarbamazepine diffusion extracellular to periplasm, no gene assigned.
- 2-Hydroxymetronidazole Glucuronide [extracellular space] ⇌ 2-Hydroxymetronidazole Glucuronide [periplasm]. 2-Hydroxymetronidazole Glucuronide diffusion extracellular to periplasm, no gene assigned.
- 2-Hydroxymetronidazole Glucuronide [periplasm] + H+ [periplasm] → 2-Hydroxymetronidazole Glucuronide [cytosol] + H+ [cytosol]. Glucuronate transport in via proton symport 2-Hydroxymetronidazole Glucuronide, periplasmatic, no gene assigned.
- 2-Hydroxymetronidazole [cytosol] → 2-Hydroxymetronidazole [periplasm]. beta-glucuronidase reaction product export 2-Hydroxymetronidazole, periplasmatic, no gene assigned.
- 2-Hydroxymetronidazole [extracellular space] ⇌ 2-Hydroxymetronidazole [periplasm]. 2-Hydroxymetronidazole diffusion extracellular to periplasm, no gene assigned.
- L-dopa [extracellular space] ⇌ L-dopa [periplasm]. L-dopa diffusion extracellular to periplasm, no gene assigned.
- L-dopa [periplasm] + Dopamine [cytosol] ⇌ L-dopa [cytosol] + Dopamine [periplasm]. L-Dopa/Dopamine antiport, periplasmatic, no gene assigned.
- Dopamine [extracellular space] ⇌ Dopamine [periplasm]. Dopamine diffusion extracellular to periplasm, no gene assigned.
- 3-hydroxy S-ibuprofen-glucuronide [extracellular space] ⇌ 3-hydroxy S-ibuprofen-glucuronide [periplasm]. 3-hydroxy S-ibuprofen-glucuronide diffusion extracellular to periplasm, no gene assigned.
- 3-hydroxy S-ibuprofen-glucuronide [periplasm] + H+ [periplasm] → 3-hydroxy S-ibuprofen-glucuronide [cytosol] + H+ [cytosol]. Glucuronate transport in via proton symport (in),3-hydroxy S-ibuprofen-glucuronide, periplasmatic, no gene assigned.
- 3-hydroxy S-ibuprofen [cytosol] → 3-hydroxy S-ibuprofen [periplasm]. beta-glucuronidase reaction product export,3-hydroxy S-ibuprofen, periplasmatic, no gene assigned.
- 3-hydroxy S-ibuprofen [extracellular space] ⇌ 3-hydroxy S-ibuprofen [periplasm]. 3-hydroxy S-ibuprofen diffusion extracellular to periplasm, no gene assigned.
- 3-methoxy-acetaminophen [cytosol] → 3-methoxy-acetaminophen [periplasm]. beta-glucuronidase reaction product export 3-methoxy-acetaminophen, periplasmatic, no gene assigned.
- 3-methoxy-acetaminophen [extracellular space] ⇌ 3-methoxy-acetaminophen [periplasm]. 3-methoxy-acetaminophen diffusion extracellular to periplasm, no gene assigned.
- 3-Hydroxy Carbamazepine Glucuronide [extracellular space] ⇌ 3-Hydroxy Carbamazepine Glucuronide [periplasm]. 3-Hydroxy Carbamazepine Glucuronide diffusion extracellular to periplasm, no gene assigned.
- 3-Hydroxy Carbamazepine Glucuronide [periplasm] + H+ [periplasm] → 3-Hydroxy Carbamazepine Glucuronide [cytosol] + H+ [cytosol]. Glucuronate transport in via proton symport 3-Hydroxy Carbamazepine Glucuronide, periplasmatic, no gene assigned.
- 3-Hydroxycarbamazepine [cytosol] → 3-Hydroxycarbamazepine [periplasm]. beta-glucuronidase reaction product export 3-Hydroxycarbamazepine, periplasmatic, no gene assigned.
- 3-Hydroxycarbamazepine [extracellular space] ⇌ 3-Hydroxycarbamazepine [periplasm]. 3-Hydroxycarbamazepine diffusion extracellular to periplasm, no gene assigned.
- 3-Hydroxydesloratadine Glucuronide [extracellular space] ⇌ 3-Hydroxydesloratadine Glucuronide [periplasm]. 3-Hydroxydesloratadine Glucuronide diffusion extracellular to periplasm, no gene assigned.
- 3-Hydroxydesloratadine Glucuronide [periplasm] + H+ [periplasm] → 3-Hydroxydesloratadine Glucuronide [cytosol] + H+ [cytosol]. Glucuronate transport in via proton symport 3-Hydroxydesloratadine Glucuronide, periplasmatic, no gene assigned.
- 3-Hydroxydesloratadine [cytosol] → 3-Hydroxydesloratadine [periplasm]. beta-glucuronidase reaction product export 3-Hydroxydesloratadine, periplasmatic, no gene assigned.
- 3-Hydroxydesloratadine [extracellular space] ⇌ 3-Hydroxydesloratadine [periplasm]. 3-Hydroxydesloratadine diffusion extracellular to periplasm, no gene assigned.
- 3-Hydroxy N-Desethylamiodarone Glucuronide (3-Hydroxy_MDEA_Glc) (M15) [extracellular space] ⇌ 3-Hydroxy N-Desethylamiodarone Glucuronide (3-Hydroxy_MDEA_Glc) (M15) [periplasm]. 3-Hydroxy N-Desethylamiodarone Glucuronide (3-Hydroxy_MDEA_Glc) (M15) diffusion extracellular to periplasm, no gene assigned.
- 3-Hydroxy N-Desethylamiodarone Glucuronide (3-Hydroxy_MDEA_Glc) (M15) [periplasm] + H+ [periplasm] → 3-Hydroxy N-Desethylamiodarone Glucuronide (3-Hydroxy_MDEA_Glc) (M15) [cytosol] + H+ [cytosol]. Glucuronate transport in via proton symport 3-Hydroxy N-Desethylamiodarone Glucuronide (3-Hydroxy_MDEA_Glc) (M15), periplasmatic, no gene assigned.
- 3-Hydroxy N-Desethylamiodarone (3-Hydroxy_MDEA) (M8) [cytosol] → 3-Hydroxy N-Desethylamiodarone (3-Hydroxy_MDEA) (M8) [periplasm]. beta-glucuronidase reaction product export 3-Hydroxy N-Desethylamiodarone (3-Hydroxy_MDEA) (M8), periplasmatic, no gene assigned.
- 3-Hydroxy N-Desethylamiodarone (3-Hydroxy_MDEA) (M8) [extracellular space] ⇌ 3-Hydroxy N-Desethylamiodarone (3-Hydroxy_MDEA) (M8) [periplasm]. 3-Hydroxy N-Desethylamiodarone (3-Hydroxy_MDEA) (M8) diffusion extracellular to periplasm, no gene assigned.
- 3-Hydroxymorphinan O-Glucuronide [extracellular space] ⇌ 3-Hydroxymorphinan O-Glucuronide [periplasm]. 3-Hydroxymorphinan O-Glucuronide diffusion extracellular to periplasm, no gene assigned.
- 3-Hydroxymorphinan O-Glucuronide [periplasm] + H+ [periplasm] → 3-Hydroxymorphinan O-Glucuronide [cytosol] + H+ [cytosol]. Glucuronate transport in via proton symport 3-Hydroxymorphinan O-Glucuronide, periplasmatic, no gene assigned.
- 3-Hydroxymorphinan [cytosol] → 3-Hydroxymorphinan [periplasm]. beta-glucuronidase reaction product export 3-Hydroxymorphinan, periplasmatic, no gene assigned.
- 3-Hydroxymorphinan [extracellular space] ⇌ 3-Hydroxymorphinan [periplasm]. 3-Hydroxymorphinan diffusion extracellular to periplasm, no gene assigned.
- 4-Aminobutanoate [extracellular space] ⇌ 4-Aminobutanoate [periplasm]. 4-Aminobutanoate diffusion extracellular to periplasm, no gene assigned.
- 4-Aminobutanoate [periplasm] + H+ [periplasm] → 4-Aminobutanoate [cytosol] + H+ [cytosol]. 4-aminobutyrate reversible transport in via proton symport, irreversible, periplasmatic, no gene assigned.
- 4-Aminobutanoate [cytosol] + L-glutamate [periplasm] ⇌ 4-Aminobutanoate [periplasm] + L-glutamate [cytosol]. 4-aminobutyrate/glutamate antiport, periplasmatic, no gene assigned.
- 4-Aminobenzoate [extracellular space] ⇌ 4-Aminobenzoate [periplasm]. 4-Aminobenzoate diffusion extracellular to periplasm, no gene assigned.
- 4-Aminobenzoate [periplasm] + H+ [periplasm] → 4-Aminobenzoate [cytosol] + H+ [cytosol]. 4-aminobenzoic acid transport via proton symport, periplasmatic, no gene assigned.
- 4-Dehydroxytempol 1-O-Glucuronide [extracellular space] ⇌ 4-Dehydroxytempol 1-O-Glucuronide [periplasm]. 4-Dehydroxytempol 1-O-Glucuronide diffusion extracellular to periplasm, no gene assigned.
- 4-Dehydroxytempol 1-O-Glucuronide [periplasm] + H+ [periplasm] → 4-Dehydroxytempol 1-O-Glucuronide [cytosol] + H+ [cytosol]. Glucuronate transport in via proton symport 4-Dehydroxytempol 1-O-Glucuronide, periplasmatic, no gene assigned.
- 4-Dehydroxytempol [cytosol] → 4-Dehydroxytempol [periplasm]. beta-glucuronidase reaction product export 4-Dehydroxytempol, periplasmatic, no gene assigned.
- 4-Dehydroxytempol [extracellular space] ⇌ 4-Dehydroxytempol [periplasm]. 4-Dehydroxytempol diffusion extracellular to periplasm, no gene assigned.
- 4-OH-midazolam-glucuronide [extracellular space] ⇌ 4-OH-midazolam-glucuronide [periplasm]. 4-OH-midazolam-glucuronide diffusion extracellular to periplasm, no gene assigned.
- 4-OH-midazolam-glucuronide [periplasm] + H+ [periplasm] → 4-OH-midazolam-glucuronide [cytosol] + H+ [cytosol]. Glucuronate transport in via proton symport 4-OH-midazolam-glucuronide, periplasmatic, no gene assigned.
- 4-OH-midazolam [cytosol] → 4-OH-midazolam [periplasm]. beta-glucuronidase reaction product export 4-OH-midazolam, periplasmatic, no gene assigned.
- 4-OH-midazolam [extracellular space] ⇌ 4-OH-midazolam [periplasm]. 4-OH-midazolam diffusion extracellular to periplasm, no gene assigned.
- 4-Hydroxydiclofenac Glucuronide [extracellular space] ⇌ 4-Hydroxydiclofenac Glucuronide [periplasm]. 4-Hydroxydiclofenac Glucuronide diffusion extracellular to periplasm, no gene assigned.
- 4-Hydroxydiclofenac Glucuronide [periplasm] + H+ [periplasm] → 4-Hydroxydiclofenac Glucuronide [cytosol] + H+ [cytosol]. Glucuronate transport in via proton symport 4-Hydroxydiclofenac Glucuronide, periplasmatic, no gene assigned.
- 4-Hydroxydiclofenac [cytosol] → 4-Hydroxydiclofenac [periplasm]. beta-glucuronidase reaction product export 4-Hydroxydiclofenac, periplasmatic, no gene assigned.
- 4-Hydroxydiclofenac [extracellular space] ⇌ 4-Hydroxydiclofenac [periplasm]. 4-Hydroxydiclofenac diffusion extracellular to periplasm, no gene assigned.
- 4-Hydroxybenzyl Ketoprofen Glucuronide [extracellular space] ⇌ 4-Hydroxybenzyl Ketoprofen Glucuronide [periplasm]. 4-Hydroxybenzyl Ketoprofen Glucuronide diffusion extracellular to periplasm, no gene assigned.
- 4-Hydroxybenzyl Ketoprofen Glucuronide [periplasm] + H+ [periplasm] → 4-Hydroxybenzyl Ketoprofen Glucuronide [cytosol] + H+ [cytosol]. Glucuronate transport in via proton symport 4-Hydroxybenzyl Ketoprofen Glucuronide, periplasmatic, no gene assigned.
- 4-Hydroxybenzyl Ketoprofen [cytosol] → 4-Hydroxybenzyl Ketoprofen [periplasm]. beta-glucuronidase reaction product export 4-Hydroxybenzyl Ketoprofen, periplasmatic, no gene assigned.
- 4-Hydroxybenzyl Ketoprofen [extracellular space] ⇌ 4-Hydroxybenzyl Ketoprofen [periplasm]. 4-Hydroxybenzyl Ketoprofen diffusion extracellular to periplasm, no gene assigned.
- 4-Hydroxy Levamisole Glucuronide [extracellular space] ⇌ 4-Hydroxy Levamisole Glucuronide [periplasm]. 4-Hydroxy Levamisole Glucuronide diffusion extracellular to periplasm, no gene assigned.
- 4-Hydroxy Levamisole Glucuronide [periplasm] + H+ [periplasm] → 4-Hydroxy Levamisole Glucuronide [cytosol] + H+ [cytosol]. Glucuronate transport in via proton symport 4-Hydroxy Levamisole Glucuronide, periplasmatic, no gene assigned.
- 4-Hydroxy Levamisole (M1) [cytosol] → 4-Hydroxy Levamisole (M1) [periplasm]. beta-glucuronidase reaction product export 4-Hydroxy Levamisole (M1), periplasmatic, no gene assigned.
- 4-Hydroxy Levamisole (M1) [extracellular space] ⇌ 4-Hydroxy Levamisole (M1) [periplasm]. 4-Hydroxy Levamisole (M1) diffusion extracellular to periplasm, no gene assigned.
- 4-Hydroxymethamphetamine Glucuronide [extracellular space] ⇌ 4-Hydroxymethamphetamine Glucuronide [periplasm]. 4-Hydroxymethamphetamine Glucuronide diffusion extracellular to periplasm, no gene assigned.
- 4-Hydroxymethamphetamine Glucuronide [periplasm] + H+ [periplasm] → 4-Hydroxymethamphetamine Glucuronide [cytosol] + H+ [cytosol]. Glucuronate transport in via proton symport 4-Hydroxymethamphetamine Glucuronide, periplasmatic, no gene assigned.
- 4-Hydroxymethamphetamine [cytosol] → 4-Hydroxymethamphetamine [periplasm]. beta-glucuronidase reaction product export 4-Hydroxymethamphetamine, periplasmatic, no gene assigned.
- 4-Hydroxymethamphetamine [extracellular space] ⇌ 4-Hydroxymethamphetamine [periplasm]. 4-Hydroxymethamphetamine diffusion extracellular to periplasm, no gene assigned.
- 4-Hydroxypropranolol Glucuronide [extracellular space] ⇌ 4-Hydroxypropranolol Glucuronide [periplasm]. 4-Hydroxypropranolol Glucuronide diffusion extracellular to periplasm, no gene assigned.
- 4-Hydroxypropranolol Glucuronide [periplasm] + H+ [periplasm] → 4-Hydroxypropranolol Glucuronide [cytosol] + H+ [cytosol]. Glucuronate transport in via proton symport 4-Hydroxypropranolol Glucuronide, periplasmatic, no gene assigned.
- 4-Hydroxypropanolol [cytosol] → 4-Hydroxypropanolol [periplasm]. beta-glucuronidase reaction product export 4-Hydroxypropanolol, periplasmatic, no gene assigned.
- 4-Hydroxypropanolol [extracellular space] ⇌ 4-Hydroxypropanolol [periplasm]. 4-Hydroxypropanolol diffusion extracellular to periplasm, no gene assigned.
- 4-Hydroxy Triazolam Glucuronide [extracellular space] ⇌ 4-Hydroxy Triazolam Glucuronide [periplasm]. 4-Hydroxy Triazolam Glucuronide diffusion extracellular to periplasm, no gene assigned.
- 4-Hydroxy Triazolam Glucuronide [periplasm] + H+ [periplasm] → 4-Hydroxy Triazolam Glucuronide [cytosol] + H+ [cytosol]. Glucuronate transport in via proton symport 4-Hydroxy Triazolam Glucuronide, periplasmatic, no gene assigned.
- 4-Hydroxytriazolam [cytosol] → 4-Hydroxytriazolam [periplasm]. beta-glucuronidase reaction product export 4-Hydroxytriazolam, periplasmatic, no gene assigned.
- 4-Hydroxytriazolam [extracellular space] ⇌ 4-Hydroxytriazolam [periplasm]. 4-Hydroxytriazolam diffusion extracellular to periplasm, no gene assigned.
- 4-Hydroxyvoriconazole Glucuronide [extracellular space] ⇌ 4-Hydroxyvoriconazole Glucuronide [periplasm]. 4-Hydroxyvoriconazole Glucuronide diffusion extracellular to periplasm, no gene assigned.
- 4-Hydroxyvoriconazole Glucuronide [periplasm] + H+ [periplasm] → 4-Hydroxyvoriconazole Glucuronide [cytosol] + H+ [cytosol]. Glucuronate transport in via proton symport 4-Hydroxyvoriconazole Glucuronide, periplasmatic, no gene assigned.
- 4-Hydroxyvoriconazole [cytosol] → 4-Hydroxyvoriconazole [periplasm]. beta-glucuronidase reaction product export 4-Hydroxyvoriconazole, periplasmatic, no gene assigned.
- 4-Hydroxyvoriconazole [extracellular space] ⇌ 4-Hydroxyvoriconazole [periplasm]. 4-Hydroxyvoriconazole diffusion extracellular to periplasm, no gene assigned.
- 5-Aminosalicylic Acid (Mesalamine) [extracellular space] ⇌ 5-Aminosalicylic Acid (Mesalamine) [periplasm]. 5-aminosalicylic acid (Mesalamine) diffusion extracellular to periplasm, no gene assigned.
- 5-Aminosalicylic Acid (Mesalamine) [periplasm] ⇌ 5-Aminosalicylic Acid (Mesalamine) [cytosol]. 5-aminosalicylic acid permease, periplasmatic, no gene assigned.
- 5-Fluorouracil [extracellular space] ⇌ 5-Fluorouracil [periplasm]. 5-Fluorouracil diffusion extracellular to periplasm, no gene assigned.
- 5-Fluorouracil [periplasm] ⇌ 5-Fluorouracil [cytosol]. 5-Fluorouracil transport via Faciliated Diffusion, periplasmatic, no gene assigned.
- 5-Methyltetrahydrofolate [extracellular space] ⇌ 5-Methyltetrahydrofolate [periplasm]. 5-Methyltetrahydrofolate diffusion extracellular to periplasm, no gene assigned.
- 5-hydroxy-fluvastatin-glucuronide [extracellular space] ⇌ 5-hydroxy-fluvastatin-glucuronide [periplasm]. 5-hydroxy-fluvastatin-glucuronide diffusion extracellular to periplasm, no gene assigned.
- 5-hydroxy-fluvastatin-glucuronide [periplasm] + H+ [periplasm] → 5-hydroxy-fluvastatin-glucuronide [cytosol] + H+ [cytosol]. Glucuronate transport in via proton symport 5-hydroxy-fluvastatin-glucuronide, periplasmatic, no gene assigned.
- 5-hydroxy-fluvastatin [cytosol] → 5-hydroxy-fluvastatin [periplasm]. beta-glucuronidase reaction product export 5-hydroxy-fluvastatin, periplasmatic, no gene assigned.
- 5-hydroxy-fluvastatin [extracellular space] ⇌ 5-hydroxy-fluvastatin [periplasm]. 5-hydroxy-fluvastatin diffusion extracellular to periplasm, no gene assigned.
- 5-Hydroxy-Sulfapyridine-O-Glucuronide [extracellular space] ⇌ 5-Hydroxy-Sulfapyridine-O-Glucuronide [periplasm]. 5-Hydroxy-Sulfapyridine-O-Glucuronide diffusion extracellular to periplasm, no gene assigned.
- 5-Hydroxy-Sulfapyridine-O-Glucuronide [periplasm] + H+ [periplasm] → 5-Hydroxy-Sulfapyridine-O-Glucuronide [cytosol] + H+ [cytosol]. Glucuronate transport in via proton symport 5-Hydroxy-Sulfapyridine-O-Glucuronide, periplasmatic, no gene assigned.
- 5-Hydroxy-Sulfapyridine [cytosol] → 5-Hydroxy-Sulfapyridine [periplasm]. beta-glucuronidase reaction product export 5-Hydroxy-Sulfapyridine, periplasmatic, no gene assigned.
- 5-Hydroxy-Sulfapyridine [extracellular space] ⇌ 5-Hydroxy-Sulfapyridine [periplasm]. 5-Hydroxy-Sulfapyridine diffusion extracellular to periplasm, no gene assigned.
- 6-beta-OH-gliclazide-glucuronide [extracellular space] ⇌ 6-beta-OH-gliclazide-glucuronide [periplasm]. 6-beta-OH-gliclazide-glucuronide diffusion extracellular to periplasm, no gene assigned.
- 6-beta-OH-gliclazide-glucuronide [periplasm] + H+ [periplasm] → 6-beta-OH-gliclazide-glucuronide [cytosol] + H+ [cytosol]. Glucuronate transport in via proton symport 6-beta-OH-gliclazide-glucuronide, periplasmatic, no gene assigned.
- 6-beta-OH-gliclazide [cytosol] → 6-beta-OH-gliclazide [periplasm]. beta-glucuronidase reaction product export 6-beta-OH-gliclazide, periplasmatic, no gene assigned.
- 6-beta-OH-gliclazide [extracellular space] ⇌ 6-beta-OH-gliclazide [periplasm]. 6-beta-OH-gliclazide diffusion extracellular to periplasm, no gene assigned.
- 6-hydroxy-fluvastatin-glucuronide [extracellular space] ⇌ 6-hydroxy-fluvastatin-glucuronide [periplasm]. 6-hydroxy-fluvastatin-glucuronide diffusion extracellular to periplasm, no gene assigned.
- 6-hydroxy-fluvastatin-glucuronide [periplasm] + H+ [periplasm] → 6-hydroxy-fluvastatin-glucuronide [cytosol] + H+ [cytosol]. Glucuronate transport in via proton symport 6-hydroxy-fluvastatin-glucuronide, periplasmatic, no gene assigned.
- 6-hydroxy-fluvastatin [cytosol] → 6-hydroxy-fluvastatin [periplasm]. beta-glucuronidase reaction product export 6-hydroxy-fluvastatin, periplasmatic, no gene assigned.
- 6-hydroxy-fluvastatin [extracellular space] ⇌ 6-hydroxy-fluvastatin [periplasm]. 6-hydroxy-fluvastatin diffusion extracellular to periplasm, no gene assigned.
- 7-Aminoclonazepam [extracellular space] ⇌ 7-Aminoclonazepam [periplasm]. 7-Aminoclonazepam diffusion extracellular to periplasm, no gene assigned.
- 7-beta-OH-gliclazide-glucuronide [extracellular space] ⇌ 7-beta-OH-gliclazide-glucuronide [periplasm]. 7-beta-OH-gliclazide-glucuronide diffusion extracellular to periplasm, no gene assigned.
- 7-beta-OH-gliclazide-glucuronide [periplasm] + H+ [periplasm] → 7-beta-OH-gliclazide-glucuronide [cytosol] + H+ [cytosol]. Glucuronate transport in via proton symport (in),7-beta-OH-gliclazide-glucuronide, periplasmatic, no gene assigned.
- 7-beta-OH-gliclazide [cytosol] → 7-beta-OH-gliclazide [periplasm]. beta-glucuronidase reaction product export,7-beta-OH-gliclazide, periplasmatic, no gene assigned.
- 7-beta-OH-gliclazide [extracellular space] ⇌ 7-beta-OH-gliclazide [periplasm]. 7-beta-OH-gliclazide diffusion extracellular to periplasm, no gene assigned.
- 7-Dehydrochenodeoxycholate [extracellular space] ⇌ 7-Dehydrochenodeoxycholate [periplasm]. 7-Dehydrochenodeoxycholate diffusion extracellular to periplasm, no gene assigned.
- 3alpha,12alpha-Dihydroxy-7-oxo-5beta-cholanate [extracellular space] ⇌ 3alpha,12alpha-Dihydroxy-7-oxo-5beta-cholanate [periplasm]. 3alpha,12alpha-Dihydroxy-7-oxo-5beta-cholanate diffusion extracellular to periplasm, no gene assigned.
- 3alpha,12alpha-Dihydroxy-7-oxo-5beta-cholanate [periplasm] + H+ [periplasm] ⇌ 3alpha,12alpha-Dihydroxy-7-oxo-5beta-cholanate [cytosol] + H+ [cytosol]. Bile acid transport, 7-Dehydrocholate, periplasmatic, no gene assigned.
- 7-hydroxy-Efavirenz Glucuronide [extracellular space] ⇌ 7-hydroxy-Efavirenz Glucuronide [periplasm]. 7-hydroxy-Efavirenz Glucuronide diffusion extracellular to periplasm, no gene assigned.
- 7-hydroxy-Efavirenz Glucuronide [periplasm] + H+ [periplasm] → 7-hydroxy-Efavirenz Glucuronide [cytosol] + H+ [cytosol]. Glucuronate transport in via proton symport 7-hydroxy-Efavirenz Glucuronide, periplasmatic, no gene assigned.
- 7-hydroxy-Efavirenz [cytosol] → 7-hydroxy-Efavirenz [periplasm]. beta-glucuronidase reaction product export 7-hydroxy-Efavirenz, periplasmatic, no gene assigned.
- 7-hydroxy-Efavirenz [extracellular space] ⇌ 7-hydroxy-Efavirenz [periplasm]. 7-hydroxy-Efavirenz diffusion extracellular to periplasm, no gene assigned.
- 8,14-Dihydroxyefavirenz Glucuronide [extracellular space] ⇌ 8,14-Dihydroxyefavirenz Glucuronide [periplasm]. 8,14-Dihydroxyefavirenz Glucuronide diffusion extracellular to periplasm, no gene assigned.
- 8,14-Dihydroxyefavirenz Glucuronide [periplasm] + H+ [periplasm] → 8,14-Dihydroxyefavirenz Glucuronide [cytosol] + H+ [cytosol]. Glucuronate transport in via proton symport 8 14-Dihydroxyefavirenz Glucuronide, periplasmatic, no gene assigned.
- 8,14-Dihydroxyefavirenz [cytosol] → 8,14-Dihydroxyefavirenz [periplasm]. beta-glucuronidase reaction product export 8 14-Dihydroxyefavirenz, periplasmatic, no gene assigned.
- 8,14-Dihydroxyefavirenz [extracellular space] ⇌ 8,14-Dihydroxyefavirenz [periplasm]. 8,14-Dihydroxyefavirenz diffusion extracellular to periplasm, no gene assigned.
- 8-hydroxy-Efavirenz Glucuronide [extracellular space] ⇌ 8-hydroxy-Efavirenz Glucuronide [periplasm]. 8-hydroxy-Efavirenz Glucuronide diffusion extracellular to periplasm, no gene assigned.
- 8-hydroxy-Efavirenz Glucuronide [periplasm] + H+ [periplasm] → 8-hydroxy-Efavirenz Glucuronide [cytosol] + H+ [cytosol]. Glucuronate transport in via proton symport 8-hydroxy-Efavirenz Glucuronide, periplasmatic, no gene assigned.
- 8-hydroxy-Efavirenz [cytosol] → 8-hydroxy-Efavirenz [periplasm]. beta-glucuronidase reaction product export 8-hydroxy-Efavirenz, periplasmatic, no gene assigned.
- 8-hydroxy-Efavirenz [extracellular space] ⇌ 8-hydroxy-Efavirenz [periplasm]. 8-hydroxy-Efavirenz diffusion extracellular to periplasm, no gene assigned.
- N-Acetyl-5-Aminosalicylic Acid [cytosol] ⇌ N-Acetyl-5-Aminosalicylic Acid [periplasm]. N-Acetyl-5-Aminosalicylic Acid permease, periplasmatic, no gene assigned.
- N-Acetyl-5-Aminosalicylic Acid [extracellular space] ⇌ N-Acetyl-5-Aminosalicylic Acid [periplasm]. N-Acetyl-5-Aminosalicylic Acid diffusion extracellular to periplasm, no gene assigned.
- Acetoacetate [extracellular space] ⇌ Acetoacetate [periplasm]. acetoacetate diffusion extracellular to periplasm, no gene assigned.
- Acetoacetate [periplasm] + H+ [periplasm] ⇌ Acetoacetate [cytosol] + H+ [cytosol]. Acetoacetate Transport via Proton Symport, periplasmatic, no gene assigned.
- Acetaldehyde [extracellular space] ⇌ Acetaldehyde [periplasm]. acetaldehyde diffusion extracellular to periplasm, no gene assigned.
- Acetaldehyde [periplasm] ⇌ Acetaldehyde [cytosol]. Acetaldehyde Reversible Transport, periplasmatic, no gene assigned.
- N-acetyl-D-glucosamine [extracellular space] ⇌ N-acetyl-D-glucosamine [periplasm]. N-acetyl-D-glucosamine diffusion extracellular to periplasm, no gene assigned.
- N-acetyl-D-glucosamine [periplasm] + Phosphoenolpyruvate [cytosol] → N-acetyl-D-glucosamine 6-phosphate(2-) [cytosol] + Pyruvate [cytosol]. N-Acetyl-D-glucosamine transport via PEP:Pyr PTS, periplasmatic, no gene assigned.
- N-Acetylisoniazid [cytosol] ⇌ N-Acetylisoniazid [periplasm]. N-Acetylisoniazid permease, periplasmatic, no gene assigned.
- N-Acetylisoniazid [extracellular space] ⇌ N-Acetylisoniazid [periplasm]. N-Acetylisoniazid diffusion extracellular to periplasm, no gene assigned.
- Acetaminophen glucuronide [extracellular space] ⇌ Acetaminophen glucuronide [periplasm]. Acetaminophen glucuronide diffusion extracellular to periplasm, no gene assigned.
- Acetaminophen glucuronide [periplasm] + H+ [periplasm] → Acetaminophen glucuronide [cytosol] + H+ [cytosol]. Glucuronate transport in via proton symport Acetaminophen glucuronide, periplasmatic, no gene assigned.
- Acetaminophen Glucuronide [extracellular space] ⇌ Acetaminophen Glucuronide [periplasm]. Acetaminophen Glucuronide diffusion extracellular to periplasm, no gene assigned.
- Acetaminophen Glucuronide [periplasm] + H+ [periplasm] → Acetaminophen Glucuronide [cytosol] + H+ [cytosol]. Glucuronate transport in via proton symport Acetaminophen Glucuronide, periplasmatic, no gene assigned.
- acetaminophen/ paracetamol [cytosol] → acetaminophen/ paracetamol [periplasm]. beta-glucuronidase reaction product export Acetaminophen, periplasmatic, no gene assigned.
- acetaminophen/ paracetamol [extracellular space] ⇌ acetaminophen/ paracetamol [periplasm]. acetaminophen/ paracetamol diffusion extracellular to periplasm, no gene assigned.
- Acetyl 4-Aminobenzoylglycine Glucuronide [extracellular space] ⇌ Acetyl 4-Aminobenzoylglycine Glucuronide [periplasm]. Acetyl 4-Aminobenzoylglycine Glucuronide diffusion extracellular to periplasm, no gene assigned.
- Acetyl 4-Aminobenzoylglycine Glucuronide [periplasm] + H+ [periplasm] → Acetyl 4-Aminobenzoylglycine Glucuronide [cytosol] + H+ [cytosol]. Glucuronate transport in via proton symport Acetyl 4-Aminobenzoylglycine Glucuronide, periplasmatic, no gene assigned.
- Acetyl 4-Aminobenzoylglycine [cytosol] → Acetyl 4-Aminobenzoylglycine [periplasm]. beta-glucuronidase reaction product export Acetyl 4-Aminobenzoylglycine, periplasmatic, no gene assigned.
- Acetyl 4-Aminobenzoylglycine [extracellular space] ⇌ Acetyl 4-Aminobenzoylglycine [periplasm]. Acetyl 4-Aminobenzoylglycine diffusion extracellular to periplasm, no gene assigned.
- Acetate [extracellular space] ⇌ Acetate [periplasm]. acetate diffusion extracellular to periplasm, no gene assigned.
- Acetate [periplasm] ⇌ Acetate [cytosol]. acetate transporter, periplasmatic, no gene assigned.
- Adenosine [extracellular space] ⇌ Adenosine [periplasm]. Adenosine diffusion extracellular to periplasm, no gene assigned.
- Adenosine [periplasm] + H+ [periplasm] ⇌ Adenosine [cytosol] + H+ [cytosol]. Adenosine Transport Cnt3, periplasmatic, no gene assigned.
- Adenosylcobalamin [extracellular space] ⇌ Adenosylcobalamin [periplasm]. Adenosylcobalamin diffusion extracellular to periplasm, no gene assigned.
- Adenosylcobalamin [periplasm] + ATP [cytosol] + H2O [cytosol] → Adenosylcobalamin [cytosol] + ADP [cytosol] + H+ [cytosol] + phosphate [cytosol]. Adenosylcobalamin transport via ABC system, periplasmatic, no gene assigned.
- Adenosylcobalamin [cytosol] → Adenosylcobalamin [periplasm]. Release of B12 by SIMPle Diffusion, periplasmatic, no gene assigned.
- 2-Oxoglutarate [extracellular space] ⇌ 2-Oxoglutarate [periplasm]. 2-Oxoglutarate diffusion extracellular to periplasm, no gene assigned.
- 2-Oxoglutarate [periplasm] + H+ [periplasm] ⇌ 2-Oxoglutarate [cytosol] + H+ [cytosol]. 2-oxoglutarate reversible transport via symport, periplasmatic, no gene assigned.
- L-alanyl-L-aspartate [extracellular space] ⇌ L-alanyl-L-aspartate [periplasm]. L-alanyl-L-aspartate diffusion extracellular to periplasm, no gene assigned.
- L-alanyl-L-aspartate [periplasm] + ATP [cytosol] + H2O [cytosol] → ADP [cytosol] + L-alanyl-L-aspartate [cytosol] + H+ [cytosol] + phosphate [cytosol]. L-alanyl-L-aspartate transport via ABC system, periplasmatic, no gene assigned.